Pyruvate metabolism in Escherichia coli str. K-12 substr. MG1655
Subsystem of m9-EX_glc__D_e:10.0-EX_ade_e:8.33Context_Model (extrevaro/e-merlin), a genome-scale metabolic model of Escherichia coli str. K-12 substr. MG1655. It holds 7 reactions and 19 genes.
The model file names no subsystems; reactions are grouped by the subsystem or pathway that their identifiers have in BiGG, VMH, KEGG or MetaCyc, so a group may be only a fragment of its pathway.

1. Acetate kinase (ACKr), EC 2.7.2.1, 2.7.2.15
   Acetate + ATP C10H12N5O13P3 <=> Acetyl phosphate + ADP C10H12N5O10P2  (cytosol)
   Genes: purT or ackA or tdcD

2. Phosphotransacetylase (PTAr), EC 2.3.1.8
   Acetyl-CoA + Phosphate <=> Acetyl phosphate + Coenzyme A  (cytosol)
   Genes: pta or eutD

3. Alcohol dehydrogenase (ethanol) (ALCD2x), EC 1.1.1.1, 1.1.1.71
   Ethanol + Nicotinamide adenine dinucleotide <=> Acetaldehyde + H+ + Nicotinamide adenine dinucleotide - reduced  (cytosol)
   Genes: frmA or adhE or adhP

4. Acetaldehyde dehydrogenase (acetylating) (ACALD), EC 1.2.1.10
   Acetaldehyde + Coenzyme A + Nicotinamide adenine dinucleotide <=> Acetyl-CoA + H+ + Nicotinamide adenine dinucleotide - reduced  (cytosol)
   Genes: mhpF or adhE

5. Pyruvate synthase (POR5)
   2 Flavodoxin semi oxidized + Coenzyme A + Pyruvate <=> Acetyl-CoA + 2 Flavodoxin reduced + CO2 + H+  (cytosol)
   Genes: (fldA and ydbK) or (ydbK and fldB)

6. Oxaloacetate decarboxylase (OAADC), EC 1.1.1.38, 1.1.1.40, 4.1.1.3
   H+ + Oxaloacetate => CO2 + Pyruvate  (cytosol)
   Genes: eda

7. Pyruvate formate lyase (PFL), EC 2.3.1.54
   Coenzyme A + Pyruvate => Acetyl-CoA + Formate  (cytosol)
   Genes: (pflA and pflB) or (pflA and tdcE) or (pflD and pflC) or (pflA and pflB and grcA)